AGORA2 Escherichia coli 99 1775: Butanoate metabolism
Organism: Escherichia coli 99 1775
8 reactions and 7 genes.

1. (S)-3-Hydroxybutanoyl-coa[c] 3-epimerase, EC 5.1.2.3
   (S)-3-hydroxybutanoyl-CoA(4-) ⇌ (R)-3-hydroxybutanoyl-CoA(4-)  (cytosol)
   Genes: (BB93_RS03860 or BB93_RS11050) or (BB93_RS03860 or BB93_RS11050)

2. Acetyl-CoA:acetoacetyl-CoA transferase, reversible, EC 2.8.3.8
   Acetoacetyl-CoA + Acetate ⇌ Acetoacetate + Acetyl-CoA  (cytosol)
   Genes: BB93_RS14305 and BB93_RS14305

3. Acetyl-CoA:butyrate-CoA transferase, reversible, EC 2.8.3.8
   Acetate + Butanoyl-CoA ⇌ Acetyl-CoA + Butyrate  (cytosol)
   Genes: BB93_RS14305 and BB93_RS14305

4. glutaryl-CoA dehydrogenase, EC 1.3.8.6
   FAD + glutaryl-CoA(5-) + H+ → crotonoyl-CoA(4-) + CO2 + FADH2  (cytosol)

5. acyl-CoA dehydrogenase (butanoyl-CoA), EC 1.3.8.1
   crotonoyl-CoA(4-) + H+ + NADH ⇌ Butanoyl-CoA + NAD+  (cytosol)
   Genes: BB93_RS22245

6. malate decarboxylating oxidoreductase (decarboxylating), EC 1.1.1.83
   D-Malate + NAD+ → CO2 + NADH + Pyruvate  (cytosol)
   Genes: BB93_RS13775 and BB93_RS13775

7. succinate-semialdehyde dehydrogenase (NAD), reversible, EC 1.2.1.16, 1.2.1.24
   H2O + NAD+ + Succinic semialdehyde ⇌ 2 H+ + NADH + Succinate  (cytosol)
   Genes: BB93_RS15065

8. succinate-semialdehyde dehydrogenase (NADP), reversible, EC 1.2.1.16
   H2O + NADP+ + Succinic semialdehyde ⇌ 2 H+ + NADPH + Succinate  (cytosol)
   Genes: BB93_RS09690